# Proteasome - Clavispora lusitaniae ATCC 42720
KEGG pathway clu03050
Organism: Clavispora lusitaniae ATCC 42720 (Eukaryotes > Fungi > Ascomycetes > Pichiomycetes)
Derived from the reference map by orthology, which does not show that the pathway is active here.
Class: Genetic Information Processing > Folding, sorting and degradation

The proteasome is a protein-destroying apparatus involved in many essential cellular functions, such as regulation of cell cycle, cell differentiation, signal transduction pathways, antigen processing for appropriate immune responses, stress signaling, inflammatory responses, and apoptosis. It is capable of degrading a variety of cellular proteins in a rapid and timely fashion and most substrate proteins are modified by ubiquitin before their degradation by the proteasome. The proteasome is a large protein complex consisting of a proteolytic core called the 20S particle and ancillary factors that regulate its activity in various ways. The most common form is the 26S proteasome containing one 20S core particle and two 19S regulatory particles that enable the proteasome to degrade ubiquitinated proteins by an ATP-dependent mechanism. Another form is the immunoproteasome containing two 11S regulatory particles, PA28 alpha and PA28 beta, which are induced by interferon gamma under the conditions of intensified immune response. Other regulatory particles include PA28 gamma and PA200. Although PA28 gamma also belongs to a family of activators of the 20S proteasome, it is localized within the nucleus and forms a homoheptamer. PA28 gamma has been implicated in the regulation of cell cycle progression and apoptosis. PA200 has been identified as a large nuclear protein that stimulates proteasomal hydrolysis of peptides.

## Genes
* CLUG_02705: hypothetical protein [K06693]
* CLUG_02144: hypothetical protein [K03035]
* CLUG_03858: hypothetical protein [K03036]
* CLUG_00093: hypothetical protein [K03037]
* CLUG_02874: hypothetical protein [K03038]
* CLUG_02891: hypothetical protein [K03039]
* CLUG_05679: hypothetical protein [K03030]
* CLUG_04168: hypothetical protein [K03031]
* CLUG_02994: hypothetical protein [K10881]
* CLUG_03505: hypothetical protein [K03029]
* CLUG_04676: hypothetical protein [K03028]
* CLUG_03850: hypothetical protein [K03032]
* CLUG_03377: similar to 26S proteasome regulatory subunit [K03061]
* CLUG_03783: similar to YTA5 [K03062]
* CLUG_02530: similar to AGL043Cp [K03066]
* CLUG_03712: hypothetical protein [K03064]
* CLUG_02995: hypothetical protein [K03065]
* CLUG_00880: similar to 26S proteasome subunit [K03063]
* CLUG_02261: hypothetical protein [K06699]
* CLUG_01342: hypothetical protein [K02730; EC 3.4.25.1]
* CLUG_02193: hypothetical protein [K02726; EC 3.4.25.1]
* CLUG_01189: hypothetical protein [K02728; EC 3.4.25.1]
* CLUG_02475: proteasome component PUP2 [K02729; EC 3.4.25.1]
* CLUG_03877: hypothetical protein [K02725; EC 3.4.25.1]
* CLUG_01473: hypothetical protein [K02727; EC 3.4.25.1]
* CLUG_04153: similar to proteasomal subunit Pre3 [K02738; EC 3.4.25.1]
* CLUG_05792: hypothetical protein [K02739; EC 3.4.25.1]
* CLUG_02985: proteasome component PUP3 [K02735; EC 3.4.25.1]
* CLUG_04889: hypothetical protein [K02734; EC 3.4.25.1]
* CLUG_01608: proteasome component PRE2 precursor [K02737; EC 3.4.25.1]
* CLUG_05000: hypothetical protein [K02732; EC 3.4.25.1]
* CLUG_05558: hypothetical protein [K02736; EC 3.4.25.1]
* CLUG_03748: hypothetical protein [K11599]
